Fatty acid degradation - Helicobacter pylori UM299
KEGG pathway hpym00071
Organism: Helicobacter pylori UM299 (Prokaryotes > Bacteria > Campylobacterota > Helicobacter)
The steps and any description are KEGG's general ones. This genome's genes are matched to them by orthology.
Class: Metabolism > Lipid metabolism

Reactions
* 3-Oxohexanoyl-CoA <=> Butanoyl-CoA + Acetyl-CoA. Acetyl-CoA + Butanoyl-CoA <=> CoA + 3-Oxohexanoyl-CoA (R01177, EC 2.3.1.9). Catalysed by acetyl-CoA C-acetyltransferase: K749_02165.
* Acetoacetyl-CoA <=> Acetyl-CoA. 2 Acetyl-CoA <=> CoA + Acetoacetyl-CoA (R00238, EC 2.3.1.9). Catalysed by acetyl-CoA C-acetyltransferase: K749_02165.
